Generated by homology with MetaCyc database (JunGeng/Microbiota-D3): folate transformations II
Organism: Phocaeicola dorei DSM 17855
8 reactions and 9 genes.

- 5-METHYL-THF-GLU-N + L-homocysteine -> L-methionine + H4PteGlun in the system. cob(I)alamin-dependent methionine synthase (EC 2.1.1.13), encoded by GKD17_RS04585 or metH.
- L-serine + H4PteGlun <-> glycine + (-)CH2H4folate + H2O in the system. serine hydroxymethyltransferase;5,10-methylenetetrahydrofolate:glycine hydroxymethyltransferase (EC 2.1.2.1), encoded by glyA.
- glycine + NAD+ + H4PteGlun <-> ammonium + CO2 + (-)CH2H4folate + NADH in the system. gcv system;glycine decarboxylase;glycine cleavage complex, encoded by gcvT or gcvP.
- dUMP + (-)CH2H4folate -> DIHYDROFOLATE-GLU-N + dTMP in the system. dTMP synthase;thymidylate synthase;5,10-methylenetetrahydrofolate:dUMP C-methyltransferase (EC 2.1.1.45), encoded by GKD17_RS03410.
- (-)CH2H4folate + NADP+ <-> 5-10-METHENYL-THF-GLU-N + NADPH in the system. NADP-dependent methylene tetrahydrofolate dehydrogenase;NADP+-dependent methylenetetrahydrofolate dehydrogenase;NADP-dependent methylenetetrahydrofolate dehydrogenase;5,10-methylenetetrahydrofolate:NADP+ oxidoreductase (EC 1.5.1.5), encoded by folD.
- 5-10-METHENYL-THF-GLU-N + H2O -> N5-Formyl-THF-Glu-N + H+ in the system. 5,10-methenyltetrahydrofolate hydrolase, encoded by glyA.
- 5-10-METHENYL-THF-GLU-N + H2O <-> FORMYL-THF-GLU-N + H+ in the system. methenyl tetrahydrofolate cyclohydrolase;methenyltetrahydrofolate cyclohydrolase;5,10-methenyltetrahydrofolate 5-hydrolase (decyclizing);5,10-methenyl-tetrahydropteroyl-[gamma-Glu] 5-hydrolase (decyclizing) (EC 3.5.4.9), encoded by GKD17_RS17930 or folD.
- ATP + formate + H4PteGlun <-> ADP + FORMYL-THF-GLU-N + phosphate in the system. formate--tetrahydrofolate ligase;formate:tetrahydrofolate ligase;formyltetrahydrofolate synthetase;formate:tetrahydropteroylpolyglutamate ligase;formate-tetrahydrofolate ligase (EC 6.3.4.3), encoded by GKD17_RS09410.

Genes: GKD17_RS04585, metH, glyA, gcvT, gcvP, GKD17_RS09410, GKD17_RS03410, folD, GKD17_RS17930